Butanoate metabolism in Escherichia sp. 1_1_43
Subsystem of AGORA 1.03 Escherichia sp. 1_1_43, a genome-scale metabolic model of Escherichia sp. 1_1_43. It holds 3 reactions and 3 genes.

reaction | equation | compartment | EC | gene rule | PMID
3HBCOAE: (S)-3-Hydroxybutanoyl-coa[c] 3-epimerase | (S)-3-hydroxybutanoyl-CoA(4-) <-> (R)-3-hydroxybutanoyl-CoA(4-) | cytosol | - | 457400.3.peg.1910 | -
BDH: (R)-3-Hydroxybutanoate:NAD+ oxidoreductase | (R)-3-hydroxybutyrate + NAD+ <-> acetoacetate + H+ + NADH | cytosol | 1.1.1.30 | 457400.3.peg.716 | -
SSALyr: succinate-semialdehyde dehydrogenase (NADP), reversible | H2O + NADP+ + Succinic semialdehyde <-> 2 H+ + NADPH + Succinate | cytosol | - | 457400.3.peg.643 | -

Genes: 457400.3.peg.1910, 457400.3.peg.716, 457400.3.peg.643